# Monobactam biosynthesis - Actinoplanes sp. L3-i22
KEGG pathway actl00261
Organism: Actinoplanes sp. L3-i22 (Prokaryotes > Bacteria > Actinomycetota > Actinoplanes)
Derived from the reference map by orthology, which does not show that the pathway is active here.
Only part of this genome's gene assignments is listed here.
Class: Metabolism > Biosynthesis of other secondary metabolites

[Reactions]
* L-4-Hydroxyphenylglycine + L-Arginine + L-Serine => Nocardicin G. 5 ATP + 3 L-4-Hydroxyphenylglycine + L-Arginine + L-Serine + H2O <=> 5 AMP + 5 Diphosphate + Nocardicin G + L-4-Hydroxyphenylglycyl-L-arginine (R10880). Catalysed by MbtH protein: L3i22_035500, mbtH (L3i22_041520), mbtH (L3i22_047540), L3i22_092870.
* L-Aspartate => 4-Phospho-L-aspartate. ATP + L-Aspartate <=> ADP + 4-Phospho-L-aspartate (R00480, EC 2.7.2.4). Catalysed by aspartate kinase: L3i22_104550.
* Sulfate => Adenylyl sulfate. ATP + Sulfate <=> Diphosphate + Adenylyl sulfate (R00529, EC 2.7.7.4). Catalysed by sulfate adenylyltransferase subunit 1: L3i22_101160; sulfate adenylyltransferase subunit 2: L3i22_101170; sulfate adenylyltransferase: sopT (L3i22_007730).
* Pyruvate + L-Aspartate 4-semialdehyde => (2S,4S)-4-Hydroxy-2,3,4,5-tetrahydrodipicolinate. L-Aspartate 4-semialdehyde + Pyruvate <=> (2S,4S)-4-Hydroxy-2,3,4,5-tetrahydrodipicolinate + H2O (R10147, EC 4.3.3.7). Catalysed by 4-hydroxy-tetrahydrodipicolinate synthase: dapA (L3i22_044310), L3i22_049480, dapA (L3i22_054400), L3i22_070850, dapA2 (L3i22_095160).
* (2S,4S)-4-Hydroxy-2,3,4,5-tetrahydrodipicolinate => 2,3,4,5-Tetrahydrodipicolinate. 2,3,4,5-Tetrahydrodipicolinate + NAD+ + H2O <=> (2S,4S)-4-Hydroxy-2,3,4,5-tetrahydrodipicolinate + NADH + H+ (R04198, EC 1.17.1.8). Catalysed by 4-hydroxy-tetrahydrodipicolinate reductase: dapB (L3i22_095210).
* (2S,4S)-4-Hydroxy-2,3,4,5-tetrahydrodipicolinate => 2,3,4,5-Tetrahydrodipicolinate. 2,3,4,5-Tetrahydrodipicolinate + NADP+ + H2O <=> (2S,4S)-4-Hydroxy-2,3,4,5-tetrahydrodipicolinate + NADPH + H+ (R04199, EC 1.17.1.8). Catalysed by 4-hydroxy-tetrahydrodipicolinate reductase: dapB.
* L-Tyrosine + 4-Hydroxyphenylglyoxylate => L-4-Hydroxyphenylglycine + 3-(4-Hydroxyphenyl)pyruvate. 4-Hydroxyphenylglyoxylate + L-Tyrosine <=> L-4-Hydroxyphenylglycine + 3-(4-Hydroxyphenyl)pyruvate (R06626, EC 2.6.1.103). Catalysed by (S)-3,5-dihydroxyphenylglycine transaminase: L3i22_092810.
* (S)-4-Hydroxymandelate => 4-Hydroxyphenylglyoxylate. (S)-4-Hydroxymandelate + Oxygen <=> 4-Hydroxyphenylglyoxylate + Hydrogen peroxide (R06633, EC 1.1.3.46). Catalysed by 4-hydroxymandelate oxidase: L3i22_034060.

[Other genes on the map]
* asd (L3i22_014920): aspartate-semialdehyde dehydrogenase [K00133; EC 1.2.1.11]
* asd (L3i22_104540): aspartate-semialdehyde dehydrogenase [K00133; EC 1.2.1.11]
